AGORA2 Escherichia coli MP020980 2: Transport, periplasmatic (part 3 of 6)
Organism: Escherichia coli MP020980 2
1158 reactions.

379. Cu2+ diffusion extracellular to periplasm (CU2tex)
   Cu2+ [extracellular space] ⇌ Cu2+ [periplasm]

380. Copper transport via ABC system, periplasmatic (Cuabcpp)
   ATP [cytosol] + Cu2+ [periplasm] + Water [cytosol] → ADP [cytosol] + Cu2+ [cytosol] + proton [cytosol] + hydrogenphosphate [cytosol]

381. Copper export via ATPase, periplasmatic (Cut1pp)
   ATP [cytosol] + Cu2+ [cytosol] + Water [cytosol] → ADP [cytosol] + Cu2+ [periplasm] + proton [cytosol] + hydrogenphosphate [cytosol]

382. cerivastatin-M1-glucuronide diffusion extracellular to periplasm (CVM1GLUCtex)
   cerivastatin-M1-glucuronide [extracellular space] ⇌ cerivastatin-M1-glucuronide [periplasm]

383. Glucuronate transport in via proton symport cerivastatin-M1-glucuronide, periplasmatic (CVM1GLUCt2pp)
   cerivastatin-M1-glucuronide [periplasm] + proton [periplasm] → cerivastatin-M1-glucuronide [cytosol] + proton [cytosol]

384. cerivastatin-M23-glucuronide diffusion extracellular to periplasm (CVM23GLUCtex)
   cerivastatin-M23-glucuronide [extracellular space] ⇌ cerivastatin-M23-glucuronide [periplasm]

385. Glucuronate transport in via proton symport cerivastatin-M23-glucuronide, periplasmatic (CVM23GLUCt2pp)
   cerivastatin-M23-glucuronide [periplasm] + proton [periplasm] → cerivastatin-M23-glucuronide [cytosol] + proton [cytosol]

386. Cyanate diffusion extracellular to periplasm (CYNTtex)
   Cyanate [extracellular space] ⇌ Cyanate [periplasm]

387. Cyanate transport via proton symport, periplasmatic (CYNTt2pp)
   Cyanate [periplasm] + proton [periplasm] → Cyanate [cytosol] + proton [cytosol]

388. Cytidine diffusion extracellular to periplasm (CYTDtex)
   Cytidine [extracellular space] ⇌ Cytidine [periplasm]

389. cytidine transport in via proton symport, periplasmatic (CYTDt2pp)
   Cytidine [periplasm] + proton [periplasm] → Cytidine [cytosol] + proton [cytosol]

390. Cytidine Transport in via Sodium Symport, periplasmatic (CYTDt4pp)
   Cytidine [periplasm] + Sodium [periplasm] → Cytidine [cytosol] + Sodium [cytosol]

391. Clonazepam diffusion extracellular to periplasm (CZPtex)
   Clonazepam [extracellular space] ⇌ Clonazepam [periplasm]

392. Deaminated Amiodarone Glucuronide (M14) diffusion extracellular to periplasm (DAA_GLCtex)
   Deaminated Amiodarone Glucuronide (M14) [extracellular space] ⇌ Deaminated Amiodarone Glucuronide (M14) [periplasm]

393. Glucuronate transport in via proton symport Deaminated Amiodarone Glucuronide (M14), periplasmatic (DAA_GLCt2pp)
   Deaminated Amiodarone Glucuronide (M14) [periplasm] + proton [periplasm] → Deaminated Amiodarone Glucuronide (M14) [cytosol] + proton [cytosol]

394. beta-glucuronidase reaction product export Deaminated Amiodarone (M5), periplasmatic (DAAtepp)
   Deaminated Amiodarone (M5) [cytosol] → Deaminated Amiodarone (M5) [periplasm]

395. Deaminated Amiodarone (M5) diffusion extracellular to periplasm (DAAtex)
   Deaminated Amiodarone (M5) [extracellular space] ⇌ Deaminated Amiodarone (M5) [periplasm]

396. 2-deoxyadenosine diffusion extracellular to periplasm (DAD_2tex)
   2-deoxyadenosine [extracellular space] ⇌ 2-deoxyadenosine [periplasm]

397. deoxyadenosine transport in via proton symport reversible, periplasmatic (DADNt2rpp)
   2-deoxyadenosine [periplasm] + proton [periplasm] ⇌ 2-deoxyadenosine [cytosol] + proton [cytosol]

398. Diclofenac Acyl Glucuronide diffusion extracellular to periplasm (DCF_GLCtex)
   Diclofenac Acyl Glucuronide [extracellular space] ⇌ Diclofenac Acyl Glucuronide [periplasm]

399. Glucuronate transport in via proton symport Diclofenac Acyl Glucuronide, periplasmatic (DCF_GLCt2pp)
   Diclofenac Acyl Glucuronide [periplasm] + proton [periplasm] → Diclofenac Acyl Glucuronide [cytosol] + proton [cytosol]

400. beta-glucuronidase reaction product export Diclofenac, periplasmatic (DCFtepp)
   Diclofenac [cytosol] → Diclofenac [periplasm]

401. Diclofenac diffusion extracellular to periplasm (DCFtex)
   Diclofenac [extracellular space] ⇌ Diclofenac [periplasm]

402. deoxycholic acid diffusion extracellular to periplasm (DCHACtex)
   deoxycholic acid [extracellular space] ⇌ deoxycholic acid [periplasm]

403. Deoxycytidine diffusion extracellular to periplasm (DCYTtex)
   Deoxycytidine [extracellular space] ⇌ Deoxycytidine [periplasm]

404. deoxycytidine transport in via proton symport reversible, periplasmatic (DCYTt2rpp)
   Deoxycytidine [periplasm] + proton [periplasm] ⇌ Deoxycytidine [cytosol] + proton [cytosol]

405. Di-N-Desethylamiodarone Glucuronide Conjugate (DDEA_Glc)  diffusion extracellular to periplasm (DDEA_GLCtex)
   Di-N-Desethylamiodarone Glucuronide Conjugate (DDEA_Glc) [extracellular space] ⇌ Di-N-Desethylamiodarone Glucuronide Conjugate (DDEA_Glc) [periplasm]

406. Glucuronate transport in via proton symport Di-N-Desethylamiodarone Glucuronide Conjugate (DDEA_Glc), periplasmatic (DDEA_GLCt2pp)
   Di-N-Desethylamiodarone Glucuronide Conjugate (DDEA_Glc) [periplasm] + proton [periplasm] → Di-N-Desethylamiodarone Glucuronide Conjugate (DDEA_Glc) [cytosol] + proton [cytosol]

407. beta-glucuronidase reaction product export Di-N-Desethylamiodarone (DDEA), periplasmatic (DDEAtepp)
   Di-N-Desethylamiodarone (DDEA) [cytosol] → Di-N-Desethylamiodarone (DDEA) [periplasm]

408. Di-N-Desethylamiodarone (DDEA)  diffusion extracellular to periplasm (DDEAtex)
   Di-N-Desethylamiodarone (DDEA) [extracellular space] ⇌ Di-N-Desethylamiodarone (DDEA) [periplasm]

409. Desmethylastemozole Glucuronide diffusion extracellular to periplasm (DES_ASTZL_GLCtex)
   Desmethylastemozole Glucuronide [extracellular space] ⇌ Desmethylastemozole Glucuronide [periplasm]

410. Glucuronate transport in via proton symport Desmethylastemozole Glucuronide, periplasmatic (DES_ASTZL_GLCt2pp)
   Desmethylastemozole Glucuronide [periplasm] + proton [periplasm] → Desmethylastemozole Glucuronide [cytosol] + proton [cytosol]

411. beta-glucuronidase reaction product export Desmethylastemizole, periplasmatic (DES_ASTZLtepp)
   Desmethylastemizole [cytosol] → Desmethylastemizole [periplasm]

412. Desmethylastemizole diffusion extracellular to periplasm (DES_ASTZLtex)
   Desmethylastemizole [extracellular space] ⇌ Desmethylastemizole [periplasm]

413. Gemcitabine diffusion extracellular to periplasm (DFDCYTDtex)
   Gemcitabine [extracellular space] ⇌ Gemcitabine [periplasm]

414. Cytidine Deaminase (Gemcitabine), periplasmatic (DFDCYTDDepp)
   Gemcitabine + Water + proton → 2,2-Difluorodeoxyuridine + Ammonium  (periplasm)

415. 2,2-Difluorodeoxyuridine diffusion extracellular to periplasm (DFDURItex)
   2,2-Difluorodeoxyuridine [extracellular space] ⇌ 2,2-Difluorodeoxyuridine [periplasm]

416. glycochenodeoxycholate diffusion extracellular to periplasm (DGCHOLtex)
   glycochenodeoxycholate [extracellular space] ⇌ glycochenodeoxycholate [periplasm]

417. Deoxyguanosine diffusion extracellular to periplasm (DGSNtex)
   Deoxyguanosine [extracellular space] ⇌ Deoxyguanosine [periplasm]

418. deoxyguanosine transport in via proton symport, periplasmatic (DGSNt2pp)
   Deoxyguanosine [periplasm] + proton [periplasm] → Deoxyguanosine [cytosol] + proton [cytosol]

419. 2,3-dihydroxicinnamic acid diffusion extracellular to periplasm (DHCINNMtex)
   2,3-dihydroxicinnamic acid [extracellular space] ⇌ 2,3-dihydroxicinnamic acid [periplasm]

420. 2,3-dihydroxicinnamic acid transport in via proton symport reversible, periplasmatic (DHCINNMt2rpp)
   2,3-dihydroxicinnamic acid [periplasm] + proton [periplasm] ⇌ 2,3-dihydroxicinnamic acid [cytosol] + proton [cytosol]

421. 3-(2,3-Dihydroxyphenyl)propanoate diffusion extracellular to periplasm (DHPPPNtex)
   3-(2,3-Dihydroxyphenyl)propanoate [extracellular space] ⇌ 3-(2,3-Dihydroxyphenyl)propanoate [periplasm]

422. 3-(2,3-Dihydroxyphenyl)propanoate transport in via proton symport reversible, periplasmatic (DHPPPNt2rpp)
   3-(2,3-Dihydroxyphenyl)propanoate [periplasm] + proton [periplasm] ⇌ 3-(2,3-Dihydroxyphenyl)propanoate [cytosol] + proton [cytosol]

423. Digoxin 16-Glucuronide diffusion extracellular to periplasm (DIGOXIN_GLCtex)
   Digoxin 16-Glucuronide [extracellular space] ⇌ Digoxin 16-Glucuronide [periplasm]

424. Glucuronate transport in via proton symport Digoxin 16-Glucuronide, periplasmatic (DIGOXIN_GLCt2pp)
   Digoxin 16-Glucuronide [periplasm] + proton [periplasm] → Digoxin 16-Glucuronide [cytosol] + proton [cytosol]

425. beta-glucuronidase reaction product export Digoxin, periplasmatic (DIGOXINtepp)
   Digoxin [cytosol] → Digoxin [periplasm]

426. Digoxin diffusion extracellular to periplasm (DIGOXINtex)
   Digoxin [extracellular space] ⇌ Digoxin [periplasm]

427. Deoxyinosine diffusion extracellular to periplasm (DINtex)
   Deoxyinosine [extracellular space] ⇌ Deoxyinosine [periplasm]

428. deoxyinosine transport in via proton symport, periplasmatic (DINSt2pp)
   Deoxyinosine [periplasm] + proton [periplasm] → Deoxyinosine [cytosol] + proton [cytosol]

429. Deleobuvir Glucuronide diffusion extracellular to periplasm (DLB_GLCtex)
   Deleobuvir Glucuronide [extracellular space] ⇌ Deleobuvir Glucuronide [periplasm]

430. Glucuronate transport in via proton symport Deleobuvir Glucuronide, periplasmatic (DLB_GLCt2pp)
   Deleobuvir Glucuronide [periplasm] + proton [periplasm] → Deleobuvir Glucuronide [cytosol] + proton [cytosol]

431. beta-glucuronidase reaction product export Deleobuvir, periplasmatic (DLBtepp)
   Deleobuvir [cytosol] → Deleobuvir [periplasm]

432. Deleobuvir diffusion extracellular to periplasm (DLBtex)
   Deleobuvir [extracellular space] ⇌ Deleobuvir [periplasm]

433. Dimethylamine diffusion extracellular to periplasm (DMAtex)
   Dimethylamine [extracellular space] ⇌ Dimethylamine [periplasm]

434. Dimethylamine transport via proton symport, reversible, periplasmatic (DMAt2rpp)
   Dimethylamine [periplasm] + proton [periplasm] ⇌ Dimethylamine [cytosol] + proton [cytosol]

435. Dimethyl sulfoxide diffusion extracellular to periplasm (DMSOtex)
   Dimethyl sulfoxide [extracellular space] ⇌ Dimethyl sulfoxide [periplasm]

436. Dimethyl sulfide diffusion extracellular to periplasm (DMStex)
   Dimethyl sulfide [extracellular space] ⇌ Dimethyl sulfide [periplasm]

437. beta-glucuronidase reaction product export 5-O-Desmethyl Donepezil, periplasmatic (DNPZ_5DEStepp)
   5-O-Desmethyl Donepezil [cytosol] → 5-O-Desmethyl Donepezil [periplasm]

438. 5-O-Desmethyl Donepezil diffusion extracellular to periplasm (DNPZ_5DEStex)
   5-O-Desmethyl Donepezil [extracellular space] ⇌ 5-O-Desmethyl Donepezil [periplasm]

439. beta-glucuronidase reaction product export 6-O-Desmethyldonepezil, periplasmatic (DNPZ_6DEStepp)
   6-O-Desmethyldonepezil [cytosol] → 6-O-Desmethyldonepezil [periplasm]

440. 6-O-Desmethyldonepezil diffusion extracellular to periplasm (DNPZ_6DEStex)
   6-O-Desmethyldonepezil [extracellular space] ⇌ 6-O-Desmethyldonepezil [periplasm]

441. Donepezil Metabolite M11 diffusion extracellular to periplasm (DNPZ_M11tex)
   Donepezil Metabolite M11 [extracellular space] ⇌ Donepezil Metabolite M11 [periplasm]

442. Glucuronate transport in via proton symport Donepezil Metabolite M11, periplasmatic (DNPZ_M11t2pp)
   Donepezil Metabolite M11 [periplasm] + proton [periplasm] → Donepezil Metabolite M11 [cytosol] + proton [cytosol]

443. Donepezil Metabolite M12 diffusion extracellular to periplasm (DNPZ_M12tex)
   Donepezil Metabolite M12 [extracellular space] ⇌ Donepezil Metabolite M12 [periplasm]

444. Glucuronate transport in via proton symport Donepezil Metabolite M12, periplasmatic (DNPZ_M12t2pp)
   Donepezil Metabolite M12 [periplasm] + proton [periplasm] → Donepezil Metabolite M12 [cytosol] + proton [cytosol]

445. Donepezil Metabolite M13 diffusion extracellular to periplasm (DNPZ_M13tex)
   Donepezil Metabolite M13 [extracellular space] ⇌ Donepezil Metabolite M13 [periplasm]

446. Glucuronate transport in via proton symport Donepezil Metabolite M13, periplasmatic (DNPZ_M13t2pp)
   Donepezil Metabolite M13 [periplasm] + proton [periplasm] → Donepezil Metabolite M13 [cytosol] + proton [cytosol]

447. Donepezil Metabolite M14 diffusion extracellular to periplasm (DNPZ_M14tex)
   Donepezil Metabolite M14 [extracellular space] ⇌ Donepezil Metabolite M14 [periplasm]

448. Glucuronate transport in via proton symport Donepezil Metabolite M14, periplasmatic (DNPZ_M14t2pp)
   Donepezil Metabolite M14 [periplasm] + proton [periplasm] → Donepezil Metabolite M14 [cytosol] + proton [cytosol]

449. beta-glucuronidase reaction product export Donepezil Metabolite M9, periplasmatic (DNPZ_M9tepp)
   Donepezil Metabolite M9 [cytosol] → Donepezil Metabolite M9 [periplasm]

450. Donepezil Metabolite M9 diffusion extracellular to periplasm (DNPZ_M9tex)
   Donepezil Metabolite M9 [extracellular space] ⇌ Donepezil Metabolite M9 [periplasm]

451. Etravarine Dihydroxylated Glucuronide diffusion extracellular to periplasm (DOH_ETR_GLCtex)
   Etravarine Dihydroxylated Glucuronide [extracellular space] ⇌ Etravarine Dihydroxylated Glucuronide [periplasm]

452. Glucuronate transport in via proton symport Etravarine Dihydroxylated Glucuronide, periplasmatic (DOH_ETR_GLCt2pp)
   Etravarine Dihydroxylated Glucuronide [periplasm] + proton [periplasm] → Etravarine Dihydroxylated Glucuronide [cytosol] + proton [cytosol]

453. beta-glucuronidase reaction product export Etravarine Dihydroxylated (M4  M5  M6), periplasmatic (DOH_ETRtepp)
   Etravarine Dihydroxylated (M4, M5, M6) [cytosol] → Etravarine Dihydroxylated (M4, M5, M6) [periplasm]

454. Etravarine Dihydroxylated (M4, M5, M6) diffusion extracellular to periplasm (DOH_ETRtex)
   Etravarine Dihydroxylated (M4, M5, M6) [extracellular space] ⇌ Etravarine Dihydroxylated (M4, M5, M6) [periplasm]

455. Dihydroxyvoriconazole Glucuronide diffusion extracellular to periplasm (DOH_VCZ_GLCtex)
   Dihydroxyvoriconazole Glucuronide [extracellular space] ⇌ Dihydroxyvoriconazole Glucuronide [periplasm]

456. Glucuronate transport in via proton symport Dihydroxyvoriconazole Glucuronide, periplasmatic (DOH_VCZ_GLCt2pp)
   Dihydroxyvoriconazole Glucuronide [periplasm] + proton [periplasm] → Dihydroxyvoriconazole Glucuronide [cytosol] + proton [cytosol]

457. beta-glucuronidase reaction product export Dihydroxyvoriconazole, periplasmatic (DOH_VCZtepp)
   Dihydroxyvoriconazole [cytosol] → Dihydroxyvoriconazole [periplasm]

458. Dihydroxyvoriconazole diffusion extracellular to periplasm (DOH_VCZtex)
   Dihydroxyvoriconazole [extracellular space] ⇌ Dihydroxyvoriconazole [periplasm]

459. 2-deoxy-D-ribose diffusion extracellular to periplasm (DRIBtex)
   2-deoxy-D-ribose [extracellular space] ⇌ 2-deoxy-D-ribose [periplasm]

460. Deoxyribose transport via ABC system, periplasmatic (DRIBabcpp)
   ATP [cytosol] + 2-deoxy-D-ribose [periplasm] + Water [cytosol] → ADP [cytosol] + 2-deoxy-D-ribose [cytosol] + proton [cytosol] + hydrogenphosphate [cytosol]

461. Deoxyuridine diffusion extracellular to periplasm (DURItex)
   Deoxyuridine [extracellular space] ⇌ Deoxyuridine [periplasm]

462. deoxyuridine transport in via proton symport, periplasmatic (DURIt2pp)
   Deoxyuridine [periplasm] + proton [periplasm] → Deoxyuridine [cytosol] + proton [cytosol]

463. Dextrorphan O-Glucuronide diffusion extracellular to periplasm (DXO_GLCtex)
   Dextrorphan O-Glucuronide [extracellular space] ⇌ Dextrorphan O-Glucuronide [periplasm]

464. Glucuronate transport in via proton symport Dextrorphan O-Glucuronide, periplasmatic (DXO_GLCt2pp)
   Dextrorphan O-Glucuronide [periplasm] + proton [periplasm] → Dextrorphan O-Glucuronide [cytosol] + proton [cytosol]

465. beta-glucuronidase reaction product export Dextrorphan, periplasmatic (DXOtepp)
   Dextrorphan [cytosol] → Dextrorphan [periplasm]

466. Dextrorphan diffusion extracellular to periplasm (DXOtex)
   Dextrorphan [extracellular space] ⇌ Dextrorphan [periplasm]

467. Efavirenz Glucuronide diffusion extracellular to periplasm (EFV_GLCtex)
   Efavirenz Glucuronide [extracellular space] ⇌ Efavirenz Glucuronide [periplasm]

468. Glucuronate transport in via proton symport Efavirenz Glucuronide, periplasmatic (EFV_GLCt2pp)
   Efavirenz Glucuronide [periplasm] + proton [periplasm] → Efavirenz Glucuronide [cytosol] + proton [cytosol]

469. beta-glucuronidase reaction product export Efavirenz, periplasmatic (EFVtepp)
   Efavirenz [cytosol] → Efavirenz [periplasm]

470. Efavirenz diffusion extracellular to periplasm (EFVtex)
   Efavirenz [extracellular space] ⇌ Efavirenz [periplasm]

471. Eltrombopag Glucuronide (M2) diffusion extracellular to periplasm (ELTR_GLCtex)
   Eltrombopag Glucuronide (M2) [extracellular space] ⇌ Eltrombopag Glucuronide (M2) [periplasm]

472. Glucuronate transport in via proton symport Eltrombopag Glucuronide (M2), periplasmatic (ELTR_GLCt2pp)
   Eltrombopag Glucuronide (M2) [periplasm] + proton [periplasm] → Eltrombopag Glucuronide (M2) [cytosol] + proton [cytosol]

473. Eltrombopag M3 (Glucuronide Conjugate) diffusion extracellular to periplasm (ELTR_M3tex)
   Eltrombopag M3 (Glucuronide Conjugate) [extracellular space] ⇌ Eltrombopag M3 (Glucuronide Conjugate) [periplasm]

474. Glucuronate transport in via proton symport Eltrombopag M3 (Glucuronide Conjugate), periplasmatic (ELTR_M3t2pp)
   Eltrombopag M3 (Glucuronide Conjugate) [periplasm] + proton [periplasm] → Eltrombopag M3 (Glucuronide Conjugate) [cytosol] + proton [cytosol]

475. Eltrombopag M4 (Glucuronide Conjugate) diffusion extracellular to periplasm (ELTR_M4tex)
   Eltrombopag M4 (Glucuronide Conjugate) [extracellular space] ⇌ Eltrombopag M4 (Glucuronide Conjugate) [periplasm]

476. Glucuronate transport in via proton symport Eltrombopag M4 (Glucuronide Conjugate), periplasmatic (ELTR_M4t2pp)
   Eltrombopag M4 (Glucuronide Conjugate) [periplasm] + proton [periplasm] → Eltrombopag M4 (Glucuronide Conjugate) [cytosol] + proton [cytosol]

477. beta-glucuronidase reaction product export Eltrombopag, periplasmatic (ELTRtepp)
   Eltrombopag [cytosol] → Eltrombopag [periplasm]

478. Eltrombopag diffusion extracellular to periplasm (ELTRtex)
   Eltrombopag [extracellular space] ⇌ Eltrombopag [periplasm]

479. 17beta-estradiol 3-glucosiduronic acid diffusion extracellular to periplasm (ESTRADIOLGLCtex)
   17beta-estradiol 3-glucosiduronic acid [extracellular space] ⇌ 17beta-estradiol 3-glucosiduronic acid [periplasm]

480. Glucuronate transport in via proton symport estradiol-17-glucuronide, periplasmatic (ESTRADIOLGLCt2ipp)
   17beta-estradiol 3-glucosiduronic acid [periplasm] + proton [periplasm] → 17beta-estradiol 3-glucosiduronic acid [cytosol] + proton [cytosol]

481. beta-glucuronidase reaction product export estradiol, periplasmatic (ESTRADIOLtepp)
   Estradiol c [cytosol] → Estradiol c [periplasm]

482. estradiol diffusion extracellular to periplasm (ESTRADIOLtex)
   Estradiol c [extracellular space] ⇌ Estradiol c [periplasm]

483. 16-Glucuronide-estriol diffusion extracellular to periplasm (ESTRIOLGLCtex)
   16-Glucuronide-estriol [extracellular space] ⇌ 16-Glucuronide-estriol [periplasm]

484. Glucuronate transport in via proton symport estriol-16-glucuronide, periplasmatic (ESTRIOLGLCt2pp)
   16-Glucuronide-estriol [periplasm] + proton [periplasm] → 16-Glucuronide-estriol [cytosol] + proton [cytosol]

485. beta-glucuronidase reaction product export estriol, periplasmatic (ESTRIOLtepp)
   Estriol c [cytosol] → Estriol c [periplasm]

486. estriol diffusion extracellular to periplasm (ESTRIOLtex)
   Estriol c [extracellular space] ⇌ Estriol c [periplasm]

487. estrone 3-glucosiduronic acid diffusion extracellular to periplasm (ESTRONEGLCtex)
   estrone 3-glucosiduronic acid [extracellular space] ⇌ estrone 3-glucosiduronic acid [periplasm]

488. Glucuronate transport in via proton symport Estrone-3-glucuronide, periplasmatic (ESTRONEGLCt2pp)
   estrone 3-glucosiduronic acid [periplasm] + proton [periplasm] → estrone 3-glucosiduronic acid [cytosol] + proton [cytosol]

489. estrone diffusion extracellular to periplasm (ESTRONEtex)
   Estrone cytosol [extracellular space] ⇌ Estrone cytosol [periplasm]

490. beta-glucuronidase reaction product export estrone, periplasmatic (ESTRONEtpp)
   Estrone cytosol [cytosol] → Estrone cytosol [periplasm]

491. etha[c] diffusion extracellular to periplasm (ETHAtex)
   Ethanolamine [extracellular space] ⇌ Ethanolamine [periplasm]

492. Ethanolamine transport in via proton symport, periplasmatic (ETHAt2pp)
   Ethanolamine [periplasm] + proton [periplasm] → Ethanolamine [cytosol] + proton [cytosol]

493. ethanesulfonate diffusion extracellular to periplasm (ETHSO3tex)
   ethanesulfonate [extracellular space] ⇌ ethanesulfonate [periplasm]

494. ethanesulfonate transport via ABC system, periplasmatic (ETHSO3abcpp)
   ATP [cytosol] + ethanesulfonate [periplasm] + Water [cytosol] → ADP [cytosol] + ethanesulfonate [cytosol] + proton [cytosol] + hydrogenphosphate [cytosol]

495. ethanol diffusion extracellular to periplasm (ETOHtex)
   Ethanol [extracellular space] ⇌ Ethanol [periplasm]

496. ethanol reversible transport via proton symport, periplasmatic (ETOHt2rpp)
   Ethanol [periplasm] + proton [periplasm] ⇌ Ethanol [cytosol] + proton [cytosol]

497. Ezetimibe Glucuronide diffusion extracellular to periplasm (EZTMB_GLCtex)
   Ezetimibe Glucuronide [extracellular space] ⇌ Ezetimibe Glucuronide [periplasm]

498. Glucuronate transport in via proton symport Ezetimibe Glucuronide, periplasmatic (EZTMB_GLCt2pp)
   Ezetimibe Glucuronide [periplasm] + proton [periplasm] → Ezetimibe Glucuronide [cytosol] + proton [cytosol]

499. beta-glucuronidase reaction product export Ezetimibe, periplasmatic (EZTMBtepp)
   Ezetimibe [cytosol] → Ezetimibe [periplasm]

500. Ezetimibe diffusion extracellular to periplasm (EZTMBtex)
   Ezetimibe [extracellular space] ⇌ Ezetimibe [periplasm]

501. formaldehyde diffusion extracellular to periplasm (FALDtex)
   formaldehyde [extracellular space] ⇌ formaldehyde [periplasm]

502. Free Diffusion, periplasmatic (r1421pp)
   formaldehyde [periplasm] ⇌ formaldehyde [cytosol]

503. 5-Fluorocytosine diffusion extracellular to periplasm (FCSNtex)
   5-Fluorocytosine [extracellular space] ⇌ 5-Fluorocytosine [periplasm]

504. 5-fluorocytosine transport via Faciliated Diffusion, periplasmatic (FCSNtpp)
   5-Fluorocytosine [periplasm] ⇌ 5-Fluorocytosine [cytosol]

505. Fe2+ diffusion extracellular to periplasm (FE2tex)
   Fe2+ [extracellular space] ⇌ Fe2+ [periplasm]

506. iron (II) transport via ABC system, periplasmatic (FE2abcpp)
   ATP [cytosol] + Fe2+ [periplasm] + Water [cytosol] → ADP [cytosol] + Fe2+ [cytosol] + proton [cytosol] + hydrogenphosphate [cytosol]

507. Fe3+ diffusion extracellular to periplasm (FE3tex)
   Fe3+ [extracellular space] ⇌ Fe3+ [periplasm]

508. iron (III) transport via ABC system, periplasmatic (FE3abcpp), EC 3.6.3.30
   ATP [cytosol] + Fe3+ [periplasm] + Water [cytosol] → ADP [cytosol] + Fe3+ [cytosol] + proton [cytosol] + hydrogenphosphate [cytosol]

509. iron III transport, periplasmatic (FE3t4pp)
   Fe3+ [periplasm] → Fe3+ [cytosol]

510. Ferrichrome diffusion extracellular to periplasm (FECRMtex)
   Ferrichrome [extracellular space] ⇌ Ferrichrome [periplasm]

511. Ferrichrome transport via ABC module, periplasmatic (FECRMabcpp), EC 3.6.3.34
   ATP [cytosol] + Ferrichrome [periplasm] + Water [cytosol] → ADP [cytosol] + Ferrichrome [cytosol] + proton [cytosol] + hydrogenphosphate [cytosol]

512. Folate secretion, periplasmatic (FOLtepp)
   Folate [cytosol] → Folate [periplasm]

513. Folate diffusion extracellular to periplasm (FOLtex)
   Folate [extracellular space] ⇌ Folate [periplasm]

514. Formate diffusion extracellular to periplasm (FORtex)
   Formate [extracellular space] ⇌ Formate [periplasm]

515. formate transport in via proton symport, periplasmatic (FORt2rpp)
   Formate [periplasm] + proton [periplasm] ⇌ Formate [cytosol] + proton [cytosol]

516. D-Fructuronate diffusion extracellular to periplasm (FRUURtex)
   D-Fructuronate [extracellular space] ⇌ D-Fructuronate [periplasm]

517. D-fructuronate transport via proton symport, reversible, periplasmatic (FRUURt2rpp)
   D-Fructuronate [periplasm] + proton [periplasm] ⇌ D-Fructuronate [cytosol] + proton [cytosol]

518. D-Fructose diffusion extracellular to periplasm (FRUtex)
   D-Fructose [extracellular space] ⇌ D-Fructose [periplasm]

519. D-fructose transport via PEP:Pyr PTS, periplasmatic (FRUptspp)
   D-Fructose [periplasm] + Phosphoenolpyruvate [cytosol] → D-Fructose 1-phosphate [cytosol] + Pyruvate [cytosol]

520. L-Fucose 1-phosphate diffusion extracellular to periplasm (FUC1P_Ltex)
   L-Fucose 1-phosphate [extracellular space] ⇌ L-Fucose 1-phosphate [periplasm]

521. Fucose 1-phosphate transport via phosphate antiport, periplasmatic (F1PPtpp)
   L-Fucose 1-phosphate [periplasm] + 2 hydrogenphosphate [cytosol] ⇌ L-Fucose 1-phosphate [cytosol] + 2 hydrogenphosphate [periplasm]

522. Fumarate diffusion extracellular to periplasm (FUMtex)
   Fumarate [extracellular space] ⇌ Fumarate [periplasm]

523. Fumarate transport via proton symport (2 H), periplasmatic (FUMt2_2pp)
   Fumarate [periplasm] + 2 proton [periplasm] → Fumarate [cytosol] + 2 proton [cytosol]

524. Fumarate transport via diffusion, periplasmatic (FUMtpp)
   Fumarate [cytosol] ⇌ Fumarate [periplasm]

525. fumarate irreversible transport via symport, periplasmatic (FUMt2pp)
   Fumarate [periplasm] + proton [periplasm] → Fumarate [cytosol] + proton [cytosol]

526. fluvstatin-glucuronide diffusion extracellular to periplasm (FVSGLUCtex)
   fluvstatin-glucuronide [extracellular space] ⇌ fluvstatin-glucuronide [periplasm]

527. Glucuronate transport in via proton symport fluvstatin-glucuronide, periplasmatic (FVSGLUCt2pp)
   fluvstatin-glucuronide [periplasm] + proton [periplasm] → fluvstatin-glucuronide [cytosol] + proton [cytosol]

528. des-isopropyl-dihydro-fluvastatin-tetranor-glucuronide diffusion extracellular to periplasm (FVSTETGLUtex)
   des-isopropyl-dihydro-fluvastatin-tetranor-glucuronide [extracellular space] ⇌ des-isopropyl-dihydro-fluvastatin-tetranor-glucuronide [periplasm]

529. Glucuronate transport in via proton symport des-isopropyl-dihydro-fluvastatin-tetranor-glucuronide, periplasmatic (FVSTETGLUt2pp)
   des-isopropyl-dihydro-fluvastatin-tetranor-glucuronide [periplasm] + proton [periplasm] → des-isopropyl-dihydro-fluvastatin-tetranor-glucuronide [cytosol] + proton [cytosol]

530. beta-glucuronidase reaction product export des-isopropyl-dihydro-fluvastatin-tetranor, periplasmatic (FVSTETtepp)
   des-isopropyl-dihydro-fluvastatin-tetranor [cytosol] → des-isopropyl-dihydro-fluvastatin-tetranor [periplasm]

531. des-isopropyl-dihydro-fluvastatin-tetranor diffusion extracellular to periplasm (FVSTETtex)
   des-isopropyl-dihydro-fluvastatin-tetranor [extracellular space] ⇌ des-isopropyl-dihydro-fluvastatin-tetranor [periplasm]

532. beta-glucuronidase reaction product export fluvastatin, periplasmatic (FVStepp)
   fluvastatin [cytosol] → fluvastatin [periplasm]

533. fluvastatin diffusion extracellular to periplasm (FVStex)
   fluvastatin [extracellular space] ⇌ fluvastatin [periplasm]

534. D-Glucose 6-phosphate diffusion extracellular to periplasm (G6Ptex)
   D-Glucose 6-phosphate [extracellular space] ⇌ D-Glucose 6-phosphate [periplasm]

535. Glucose-6-phosphate transport via phosphate antiport, periplasmatic (G6Pt6_2pp)
   D-Glucose 6-phosphate [periplasm] + 2 hydrogenphosphate [cytosol] → D-Glucose 6-phosphate [cytosol] + 2 hydrogenphosphate [periplasm]

536. D-Galactonate diffusion extracellular to periplasm (GALCTN_Dtex)
   D-Galactonate [extracellular space] ⇌ D-Galactonate [periplasm]

537. D-galactonate transport via proton symport, reversible, periplasmatic (GALCTNt2rpp)
   D-Galactonate [periplasm] + proton [periplasm] ⇌ D-Galactonate [cytosol] + proton [cytosol]

538. D-Galactarate diffusion extracellular to periplasm (GALCT_Dtex)
   D-Galactarate [extracellular space] ⇌ D-Galactarate [periplasm]

539. galactarate transport in via proton symport, periplasmatic (GALACtpp)
   D-Galactarate [periplasm] + proton [periplasm] ⇌ D-Galactarate [cytosol] + proton [cytosol]

540. galactitol diffusion extracellular to periplasm (GALTtex)
   galactitol [extracellular space] ⇌ galactitol [periplasm]

541. Galactitol transport via PEP:Pyr PTS, periplasmatic (GALTptspp)
   galactitol [periplasm] + Phosphoenolpyruvate [cytosol] → Galactitol 1-phosphate [cytosol] + Pyruvate [cytosol]

542. galacturonate transport in via proton symport, periplasmatic (GALURt2rpp)
   D-Galacturonate [cytosol] + proton [cytosol] ⇌ D-Galacturonate [periplasm] + proton [periplasm]

543. D-Galacturonate diffusion extracellular to periplasm (GALURtex)
   D-Galacturonate [extracellular space] ⇌ D-Galacturonate [periplasm]

544. D-Galactose diffusion extracellular to periplasm (GALtex)
   D-Galactose [extracellular space] ⇌ D-Galactose [periplasm]

545. D-galactose transport via ABC system, periplasmatic (GALabcpp), EC 3.6.3.17
   ATP [cytosol] + D-Galactose [periplasm] + Water [cytosol] → ADP [cytosol] + D-Galactose [cytosol] + proton [cytosol] + hydrogenphosphate [cytosol]

546. Galactose Transport (Uniport), periplasmatic (GALt1rpp)
   D-Galactose [periplasm] ⇌ D-Galactose [cytosol]

547. D-Galactose Transport via Proton Symport, periplasmatic (GALt2_2ipp)
   D-Galactose [periplasm] + 2 proton [periplasm] → D-Galactose [cytosol] + 2 proton [cytosol]

548. D-Glucosamine diffusion extracellular to periplasm (GAMtex)
   D-Glucosamine [extracellular space] ⇌ D-Glucosamine [periplasm]

549. D-glucosamine transport via PEP:Pyr PTS, periplasmatic (GAMptspp)
   D-Glucosamine [periplasm] + Phosphoenolpyruvate [cytosol] → D-Glucosamine 6-phosphate [cytosol] + Pyruvate [cytosol]

550. gamma-butyrobetaine transport, periplasmatic (GBBTNtpp)
   gamma-butyrobetaine [cytosol] → gamma-butyrobetaine [periplasm]

551. Glycocholate diffusion extracellular to periplasm (GCHOLAtex)
   glycocholate [extracellular space] ⇌ glycocholate [periplasm]

552. glucuronide-conjugate of 3-methoxy-acetaminophen diffusion extracellular to periplasm (GLC3MEACPtex)
   glucuronide-conjugate of 3-methoxy-acetaminophen [extracellular space] ⇌ glucuronide-conjugate of 3-methoxy-acetaminophen [periplasm]

553. Glucuronate transport in via proton symport glucuronide-conjugate of 3-methoxy-acetaminophen, periplasmatic (GLC3MEACPt2pp)
   glucuronide-conjugate of 3-methoxy-acetaminophen [periplasm] + proton [periplasm] → glucuronide-conjugate of 3-methoxy-acetaminophen [cytosol] + proton [cytosol]

554. D-gluconate diffusion extracellular to periplasm (GLCNtex)
   D-gluconate [extracellular space] ⇌ D-gluconate [periplasm]

555. D-gluconate transport via proton symport, reversible, periplasmatic (GLCNt2rpp)
   D-gluconate [periplasm] + proton [periplasm] ⇌ D-gluconate [cytosol] + proton [cytosol]

556. D-glucarate(2-) diffusion extracellular to periplasm (GLCRtex)
   D-glucarate(2-) [extracellular space] ⇌ D-glucarate(2-) [periplasm]

557. glucarate transport in via proton symport, periplasmatic (GLCRt2pp)
   D-glucarate(2-) [periplasm] + proton [periplasm] ⇌ D-glucarate(2-) [cytosol] + proton [cytosol]

558. D-glucuronate diffusion extracellular to periplasm (GLCURtex)
   D-glucuronate [extracellular space] ⇌ D-glucuronate [periplasm]

559. glucuronate transport in via proton symport, periplasmatic (GLCURt2rpp)
   D-glucuronate [periplasm] + proton [periplasm] ⇌ D-glucuronate [cytosol] + proton [cytosol]

560. D-glucose diffusion extracellular to periplasm (GLC_Dtex)
   D-glucose [extracellular space] ⇌ D-glucose [periplasm]

561. D-glucose transport via ABC system, periplasmatic (GLCabcpp), EC 3.6.3.17
   ATP [cytosol] + D-glucose [periplasm] + Water [cytosol] → ADP [cytosol] + D-glucose [cytosol] + proton [cytosol] + hydrogenphosphate [cytosol]

562. D-glucose transport via PEP:Pyr PTS, periplasmatic (GLCptspp)
   D-glucose [periplasm] + Phosphoenolpyruvate [cytosol] → D-Glucose 6-phosphate [cytosol] + Pyruvate [cytosol]

563. L-glutamine diffusion extracellular to periplasm (GLN_Ltex)
   L-glutamine [extracellular space] ⇌ L-glutamine [periplasm]

564. L-glutamine transport via ABC system, periplasmatic (GLNabcpp), EC 3.6.3.21
   ATP [cytosol] + L-glutamine [periplasm] + Water [cytosol] → ADP [cytosol] + L-glutamine [cytosol] + proton [cytosol] + hydrogenphosphate [cytosol]

565. L-glutamine reversible transport via proton symport, periplasmatic (GLNt2rpp)
   L-glutamine [periplasm] + proton [periplasm] ⇌ L-glutamine [cytosol] + proton [cytosol]

566. Galantamine Glucuronide diffusion extracellular to periplasm (GLTMN_GLCtex)
   Galantamine Glucuronide [extracellular space] ⇌ Galantamine Glucuronide [periplasm]

567. Glucuronate transport in via proton symport Galantamine Glucuronide, periplasmatic (GLTMN_GLCt2pp)
   Galantamine Glucuronide [periplasm] + proton [periplasm] → Galantamine Glucuronide [cytosol] + proton [cytosol]

568. beta-glucuronidase reaction product export Galantamine, periplasmatic (GLTMNtepp)
   Galantamine [cytosol] → Galantamine [periplasm]

569. Galantamine diffusion extracellular to periplasm (GLTMNtex)
   Galantamine [extracellular space] ⇌ Galantamine [periplasm]

570. L-glutamate diffusion extracellular to periplasm (GLU_Ltex)
   L-glutamate [extracellular space] ⇌ L-glutamate [periplasm]

571. L-glutamate transport via ABC system, periplasmatic (GLUabcpp), EC 3.6.3.21
   ATP [cytosol] + L-glutamate [periplasm] + Water [cytosol] → ADP [cytosol] + L-glutamate [cytosol] + proton [cytosol] + hydrogenphosphate [cytosol]

572. L-glutamate transport in via proton symport, periplasmatic (GLUt2pp)
   L-glutamate [periplasm] + proton [periplasm] → L-glutamate [cytosol] + proton [cytosol]

573. Major Facilitator (Mfs) Tcdb:2.A.18.6.3, periplasmatic (r1144pp)
   L-glutamate [periplasm] + Sodium [periplasm] → L-glutamate [cytosol] + Sodium [cytosol]

574. Glycyl-L-asparagine diffusion extracellular to periplasm (GLYASNtex)
   Glycyl-L-asparagine [extracellular space] ⇌ Glycyl-L-asparagine [periplasm]

575. Glycyl-L-asparagine transport via ABC system, periplasmatic (GLYASNabcpp)
   ATP [cytosol] + Glycyl-L-asparagine [periplasm] + Water [cytosol] → ADP [cytosol] + Glycyl-L-asparagine [cytosol] + proton [cytosol] + hydrogenphosphate [cytosol]

576. Glycyl-L-aspartate diffusion extracellular to periplasm (GLYASPtex)
   Glycyl-L-aspartate [extracellular space] ⇌ Glycyl-L-aspartate [periplasm]

577. Glycyl-L-aspartate transport via ABC system, periplasmatic (GLYASPabcpp)
   ATP [cytosol] + Glycyl-L-aspartate [periplasm] + Water [cytosol] → ADP [cytosol] + Glycyl-L-aspartate [cytosol] + proton [cytosol] + hydrogenphosphate [cytosol]